One subsystem of KBase model GCF_000747315.1, a genome-scale metabolic model of Corynebacterium ureicelerivorans: 9 reactions and 5 genes.
The model file names no subsystems; reactions are grouped by the subsystem or pathway that their identifiers have in BiGG, VMH, KEGG or MetaCyc, so a group may be only a fragment of its pathway.

1. D-ribulose 5-phosphate formate-lyase (L-3,4-dihydroxybutan-2-one 4-phosphate-forming), EC 4.1.99.12
   D-Ribulose5-phosphate -> Formate + H+ + 3-4-dihydroxy-2-butanone4-phosphate  (cytosol)
   Genes: CUREI_RS06310

2. 5-amino-6-(D-ribitylamino)uracil butanedionetransferase, EC 2.5.1.78
   4--1-D-Ribitylamino-5-aminouracil + 3-4-dihydroxy-2-butanone4-phosphate <-> 2 H2O + Phosphate + H+ + 6-7-Dimethyl-8--1-D-ribityllumazine  (cytosol)
   Genes: CUREI_RS06305

3. 6,7-Dimethyl-8-(1-D-ribityl)lumazine:6,7-dimethyl-8-(1-D-ribityl)lumazine 2,3-butanediyltransferase, EC 2.5.1.9
   H+ + 2 6-7-Dimethyl-8--1-D-ribityllumazine -> Riboflavin + 4--1-D-Ribitylamino-5-aminouracil  (cytosol)
   Genes: CUREI_RS06315

4. ATP:riboflavin 5'-phosphotransferase, EC 2.7.1.26
   ATP + Riboflavin <-> ADP + FMN + H+  (cytosol)
   Genes: CUREI_RS07130

5. ATP:FMN adenylyltransferase, EC 2.7.7.2
   ATP + FMN -> PPi + FAD  (cytosol)
   Genes: CUREI_RS07130

6. GTP 7,8-8,9-dihydrolase (diphosphate-forming), EC 3.5.4.25
   3 H2O + GTP -> PPi + Formate + 3 H+ + 2,5-Diamino-6-(5'-phosphoribosylamino)-4-pyrimidineone  (cytosol)
   Genes: CUREI_RS06310

7. 2,5-Diamino-6-hydroxy-4-(5-phosphoribosylamino)-pyrimidine 2-aminohydrolase, EC 3.5.4.26
   H2O + H+ + 2,5-Diamino-6-(5'-phosphoribosylamino)-4-pyrimidineone -> NH3 + 5-Amino-6--5-phosphoribosylaminouracil  (cytosol)
   Genes: CUREI_RS06320

8. 5-amino-6-(5-phosphoribitylamino)uracil:NADP+ 1'-oxidoreductase, EC 1.1.1.193
   NADP + 5-Amino-6--5-phosphoribitylaminouracil <-> NADPH + H+ + 5-Amino-6--5-phosphoribosylaminouracil  (cytosol)
   Genes: CUREI_RS06320

9. pyrimidine phosphatase, EC 3.1.3.-, 3.1.3.104
   H2O + 5-Amino-6--5-phosphoribitylaminouracil -> Phosphate + 4--1-D-Ribitylamino-5-aminouracil  (cytosol)

Subsystem: Riboflavin metabolism